Lactobacillus casei KL1-Liu (Tjmoutinho/Lactobacillus): Reactions with no subsystem (part 2 of 2)
Organism: Lacticaseibacillus casei
292 reactions and 214 genes.

148. methionyl aminopeptidase (rxn12638_c)
   H2O + gly-pro-L → Glycine + L-Proline  (cytosol)
   Genes: 1582_._26_._peg_._42 or 1582_._26_._peg_._551

149. FACOAL150(anteiso) (rxn05248_c), EC 6.2.1.3
   ATP + CoA + fa4 → PPi + AMP + fa4coa  (cytosol)
   Genes: 1582_._26_._peg_._1921

150. lactate oxidation (rxn08792_c), EC 1.1.2.3
   L-Lactate + Ubiquinone-8 → Pyruvate + Ubiquinol-8  (cytosol)
   Genes: 1582_._26_._peg_._1995 or 1582_._26_._peg_._2013 or 1582_._26_._peg_._216 or 1582_._26_._peg_._274

151. 2-Acetolactate pyruvate-lyase (carboxylating) (rxn02185_c), EC 2.2.1.6
   TPP + ALCTT ⇌ Pyruvate + 2-Hydroxyethyl-ThPP  (cytosol)
   Genes: 1582_._26_._peg_._2506

152. 6-methyl-heptanoyl-ACP:malonyl-[acyl-carrier-protein] C-acyltransferase (decarboxylating) (rxn05417_c), EC 2.3.1.0
   Malonyl-acyl-carrierprotein- + 6-methyl-heptanoyl-ACP → CO2 + ACP + 8-methyl-3-oxo-nonanoyl-ACP  (cytosol)
   Genes: 1582_._26_._peg_._1215 and 1582_._26_._peg_._1220

153. Citramalyl-CoA hydro-lyase (rxn01804_c), EC 4.2.1.56
   Citramalyl-CoA ⇌ H2O + Itaconyl-CoA  (cytosol)
   Genes: 1582_._26_._peg_._2188

154. isopentadecanoyl-Diacylglycerol kinase (rxn10256_c), EC 2.7.1.107
   ATP + 1,2-Diisopentadecanoyl-sn-glycerol ⇌ ADP + 1,2-diisopentadecanoyl-sn-glycerol 3-phosphate  (cytosol)
   Genes: 1582_._26_._peg_._164

155. isopentadecanoyl-phosphatidate cytidylyltransferase (rxn10223_c), EC 2.7.7.41
   CTP + 1,2-diisopentadecanoyl-sn-glycerol 3-phosphate ⇌ PPi + H+ + CDP-1,2-diisopentadecanoylglycerol  (cytosol)
   Genes: 1582_._26_._peg_._1663

156. Biuret amidohydrolase (rxn03848_c), EC 3.5.1.84
   H2O + H+ + Biuret ⇌ CO2 + NH3 + Urea  (cytosol)
   Genes: 1582_._26_._peg_._2007

157. D-ribose aldose-ketose-isomerase (rxn00798_c), EC 5.3.1.20
   D-Ribose ⇌ D-Ribulose  (cytosol)
   Genes: 1582_._26_._peg_._2524

158. diacylglycerol kinase (n-C18:1) (rxn08300_c), EC 2.7.1.107
   ATP + 1,2-Diacyl-sn-glycerol dioctadec-11-enoyl ⇌ ADP + 1,2-dioctadec-11-enoyl-sn-glycerol 3-phosphate  (cytosol)
   Genes: 1582_._26_._peg_._164

159. CDP-diacylglycerol synthetase (n-C18:1) (rxn08312_c), EC 2.7.7.41
   CTP + 1,2-dioctadec-11-enoyl-sn-glycerol 3-phosphate ⇌ PPi + H+ + CDP-1,2-dioctadec-11-enoylglycerol  (cytosol)
   Genes: 1582_._26_._peg_._1663

160. diacylglycerol kinase (n-C16:0) (rxn08297_c), EC 2.7.1.107
   ATP + 1,2-Diacyl-sn-glycerol dihexadecanoyl ⇌ ADP + 1,2-dihexadecanoyl-sn-glycerol 3-phosphate  (cytosol)
   Genes: 1582_._26_._peg_._164

161. CDP-diacylglycerol synthetase (n-C16:0) (rxn08309_c), EC 2.7.7.41
   CTP + 1,2-dihexadecanoyl-sn-glycerol 3-phosphate ⇌ PPi + H+ + CDP-1,2-dihexadecanoylglycerol  (cytosol)
   Genes: 1582_._26_._peg_._1663

162. isopentadecanoyl-lipoteichoic acid synthesis (n=24), unlinked, D-alanine substituted (rxn10322_c)
   24 ATP + 24 D-Alanine + Isopentadecanoyllipoteichoic acid (n=24), linked, unsubstituted → 24 PPi + 24 AMP + 48 H+ + Isopentadecanoyllipoteichoic acid (n=24), linked, D-alanine substituted  (cytosol)
   Genes: 1582_._26_._peg_._334

163. Undecaprenyl-diphospho-N-acetylmuramoyl-(N-acetylglucosamine)- (rxn03406_c), EC 6.3.1.2
   ATP + NH3 + Undecaprenyl-diphospho-N-acetylmuramoyl-(N-acetylglucosamine)-L-alanyl-D-glutamyl-L-lysyl-D-alanyl-D-alanine → ADP + Phosphate + H+ + Undecaprenyl-diphospho-N-acetylmuramoyl-(N-acetylglucosamine)-L-alanyl-D-glutaminyl-L-lysyl-D-alanyl-D-alanine  (cytosol)
   Genes: 1582_._26_._peg_._543

164. guanylate kinase (GMP:dATP) (rxn09562_c)
   H+ + dATP + GMP ⇌ GDP + dADP  (cytosol)
   Genes: 1582_._26_._peg_._565

165. rxn03282 (rxn03282_c), EC 1.1.1.1
   NAD + 5beta-Cholestane-3alpha,7alpha,26-triol ⇌ NADH + H+ + 3alpha,7alpha-Dihydroxy-5beta-cholestan-26-al  (cytosol)
   Genes: 1582_._26_._peg_._1867 or 1582_._26_._peg_._311

166. Isomaltose 6-alpha-D-glucanohydrolase (rxn01259_c), EC 3.2.1.10
   H2O + Brachiose → 2 D-Glucose  (cytosol)
   Genes: 1582_._26_._peg_._1046 or 1582_._26_._peg_._1048 or 1582_._26_._peg_._1049 or 1582_._26_._peg_._2594 or 1582_._26_._peg_._2624 or 1582_._26_._peg_._2675

167. Maltodextrin glucosidase (maltopentaose) (rxn08934_c)
   H2O + Maltopentaose ⇌ D-Glucose + Maltotetraose  (cytosol)
   Genes: 1582_._26_._peg_._1046 or 1582_._26_._peg_._1048 or 1582_._26_._peg_._1049 or 1582_._26_._peg_._2594 or 1582_._26_._peg_._2624 or 1582_._26_._peg_._2675

168. D-Glucose-1-phosphate:D-glucose-1-phosphate 6-phosphotransferase (rxn00013_c), EC 2.7.1.41
   2 H+ + 2 Glucose-1-phosphate ⇌ D-Glucose + D-glucose-1,6-biphosphate  (cytosol)
   Genes: 1582_._26_._peg_._2690 or 1582_._26_._peg_._2691

169. Maltodextrin glucosidase (maltohexaose) (rxn08935_c)
   H2O + Maltohexaose ⇌ D-Glucose + Maltopentaose  (cytosol)
   Genes: 1582_._26_._peg_._1046 or 1582_._26_._peg_._1048 or 1582_._26_._peg_._1049 or 1582_._26_._peg_._2594 or 1582_._26_._peg_._2624 or 1582_._26_._peg_._2675

170. Maltodextrin glucosidase (maltotetraose) (rxn08933_c)
   H2O + Maltotetraose ⇌ D-Glucose + Amylotriose  (cytosol)
   Genes: 1582_._26_._peg_._1046 or 1582_._26_._peg_._1048 or 1582_._26_._peg_._1049 or 1582_._26_._peg_._2594 or 1582_._26_._peg_._2624 or 1582_._26_._peg_._2675

171. D-glucose aldose-ketose-isomerase (rxn00223_c), EC 5.3.1.5
   D-Glucose ⇌ D-Fructose  (cytosol)
   Genes: 1582_._26_._peg_._83

172. ATP:D-fructose 6-phosphotransferase (rxn00547_c), EC 2.7.1.1, 2.7.1.4
   ATP + D-Fructose ⇌ ADP + H+ + D-fructose-6-phosphate  (cytosol)
   Genes: 1582_._26_._peg_._2628

173. ITP:D-fructose-6-phosphate 1-phosphotransferase (rxn00557_c), EC 2.7.1.11
   ITP + D-fructose-6-phosphate ⇌ H+ + IDP + D-fructose-1,6-bisphosphate  (cytosol)
   Genes: 1582_._26_._peg_._645

174. UTP:D-fructose-6-phosphate 1-phosphotransferase (rxn00556_c), EC 2.7.1.11
   UTP + D-fructose-6-phosphate ⇌ UDP + H+ + D-fructose-1,6-bisphosphate  (cytosol)
   Genes: 1582_._26_._peg_._645

175. ADP:D-fructose-6-phosphate 1-phosphotransferase (rxn04043_c), EC 2.7.1.146
   ADP + D-fructose-6-phosphate ⇌ AMP + 2 H+ + D-fructose-1,6-bisphosphate  (cytosol)
   Genes: 1582_._26_._peg_._1765

176. CTP:D-fructose-6-phosphate 1-phosphotransferase (rxn00554_c), EC 2.7.1.11
   CTP + D-fructose-6-phosphate ⇌ H+ + CDP + D-fructose-1,6-bisphosphate  (cytosol)
   Genes: 1582_._26_._peg_._645

177. D-Mannitol-1-phosphate:NAD+ 5-oxidoreductase (rxn00546_c), EC 1.1.1.17
   NAD + D-mannitol-1-phosphate ⇌ NADH + H+ + D-fructose-6-phosphate  (cytosol)
   Genes: (1582_._26_._peg_._2325 or 1582_._26_._peg_._654) or (1582_._26_._peg_._2325 or 1582_._26_._peg_._654)

178. D-mannose-6-phosphate aldose-ketose-isomerase (rxn00559_c), EC 5.3.1.8
   D-mannose-6-phosphate ⇌ D-fructose-6-phosphate  (cytosol)
   Genes: 1582_._26_._peg_._1733

179. D-glucose-6-phosphate aldose-ketose-isomerase (rxn00558_c), EC 5.3.1.9
   D-glucose-6-phosphate ⇌ D-fructose-6-phosphate  (cytosol)
   Genes: 1582_._26_._peg_._83

180. Maltodextrin glucosidase (maltoheptaose) (rxn08936_c)
   H2O + Maltoheptaose ⇌ D-Glucose + Maltohexaose  (cytosol)
   Genes: 1582_._26_._peg_._1046 or 1582_._26_._peg_._1048 or 1582_._26_._peg_._1049 or 1582_._26_._peg_._2594 or 1582_._26_._peg_._2624 or 1582_._26_._peg_._2675

181. beta-glucosidase (methyl-alpha-D-glucoside) (rxn09978_c), EC 3.2.1.21
   H2O + alpha-Methyl-D-glucoside ⇌ D-Glucose + Methanol  (cytosol)
   Genes: 1582_._26_._peg_._1292 or 1582_._26_._peg_._1381

182. beta-glucosidase (rxn09979_c), EC 3.2.1.21
   H2O + beta-Methylglucoside ⇌ D-Glucose + Methanol  (cytosol)
   Genes: 1582_._26_._peg_._1292 or 1582_._26_._peg_._1381

183. RNA transcription (rxn13784_c)
   → RNA transcription  (cytosol)
   Genes: 1582_._26_._peg_._1115 and 1582_._26_._peg_._1195 and 1582_._26_._peg_._1668 and 1582_._26_._peg_._173 and 1582_._26_._peg_._2404 and 1582_._26_._peg_._2405 and 1582_._26_._peg_._2461 and 1582_._26_._peg_._2462 and 1582_._26_._peg_._588

184. N-Methylhexanamide amidohydrolase (rxn02584_c), EC 3.5.1.39
   H2O + N-Methylhexanamide ⇌ Methanamine + Hexanoate  (cytosol)
   Genes: 1582_._26_._peg_._952

185. ATP:[protein]-L-tyrosine O-phosphotransferase (receptor-type) (rxn06181_c), EC 2.7.10.1, 2.7.10.2, 2.7.12.1
   ATP + Protein tyrosine ⇌ ADP + Protein tyrosine phosphate  (cytosol)
   Genes: 1582_._26_._peg_._738

186. alpha-D-Hexose 1-phosphate 1,6-phosphomutase (rxn02379_c), EC 5.4.2.2
   alpha-D-Hexose 1-phosphate ⇌ alpha-D-Hexose 6-phosphate  (cytosol)
   Genes: 1582_._26_._peg_._1052

187. Acetyl-CoA:maltose O-acetyltransferase (rxn01133_c), EC 2.3.1.79
   Acetyl-CoA + Maltose → CoA + Acetyl-maltose  (cytosol)
   Genes: 1582_._26_._peg_._1821

188. isotetradecanoyl-lipoteichoic acid synthesis (n=24), unlinked, D-alanine substituted (rxn10321_c)
   24 ATP + 24 D-Alanine + Isotetradecanoyllipoteichoic acid (n=24), linked, unsubstituted → 24 PPi + 24 AMP + 48 H+ + Isotetradecanoyllipoteichoic acid (n=24), linked, D-alanine substituted  (cytosol)
   Genes: 1582_._26_._peg_._334

189. aminopeptidase (rxn12643_c), EC 3.4.13.18
   H2O + Ala-Leu → L-Alanine + L-Leucine  (cytosol)
   Genes: 1582_._26_._peg_._42 or 1582_._26_._peg_._551

190. Secondary_alcohol:NAD+ oxidoreductase (rxn05872_c), EC 1.1.1.1
   NAD + Secondary alcohol ⇌ NADH + H+ + Ketone  (cytosol)
   Genes: 1582_._26_._peg_._1867 or 1582_._26_._peg_._311

191. myristoyl-lipoteichoic acid synthesis (n=24), linked, glucose substituted (rxn10299_c), EC 2.4.1.52
   24 UDP-glucose + Myristoyllipoteichoic acid (n=24), linked, unsubstituted ⇌ 24 UDP + Myristoyllipoteichoic acid (n=24), linked, glucose substituted  (cytosol)
   Genes: 1582_._26_._peg_._1164 or 1582_._26_._peg_._1165

192. FACOAL170(anteiso) (rxn05251_c), EC 6.2.1.3
   ATP + CoA + fa12 → PPi + AMP + fa12coa  (cytosol)
   Genes: 1582_._26_._peg_._1921

193. Protein biosynthesis (rxn13782_c)
   → Protein biosynthesis  (cytosol)
   Genes: (1582_._26_._peg_._1843 or 1582_._26_._peg_._940) and 1582_._26_._peg_._1101 and 1582_._26_._peg_._1102 and 1582_._26_._peg_._1114 and 1582_._26_._peg_._1116 and 1582_._26_._peg_._1117 and 1582_._26_._peg_._1121 and 1582_._26_._peg_._1122 and 1582_._26_._peg_._1123 and 1582_._26_._peg_._1124 and 1582_._26_._peg_._1125 and 1582_._26_._peg_._1126 and 1582_._26_._peg_._1127 and 1582_._26_._peg_._1128 and 1582_._26_._peg_._1129 and 1582_._26_._peg_._1130 and 1582_._26_._peg_._1131 and 1582_._26_._peg_._1132 and 1582_._26_._peg_._1133 and 1582_._26_._peg_._1134 and 1582_._26_._peg_._1135 and 1582_._26_._peg_._1136 and 1582_._26_._peg_._1137 and 1582_._26_._peg_._1138 and 1582_._26_._peg_._1139 and 1582_._26_._peg_._1140 and 1582_._26_._peg_._1146 and 1582_._26_._peg_._1147 and 1582_._26_._peg_._1172 and 1582_._26_._peg_._1181 and 1582_._26_._peg_._1183 and 1582_._26_._peg_._1194 and 1582_._26_._peg_._1309 and 1582_._26_._peg_._1310 and 1582_._26_._peg_._154 and 1582_._26_._peg_._155 and 1582_._26_._peg_._1580 and 1582_._26_._peg_._1584 and 1582_._26_._peg_._1613 and 1582_._26_._peg_._1619 and 1582_._26_._peg_._1657 and 1582_._26_._peg_._1658 and 1582_._26_._peg_._1659 and 1582_._26_._peg_._170 and 1582_._26_._peg_._171 and 1582_._26_._peg_._1774 and 1582_._26_._peg_._198 and 1582_._26_._peg_._220 and 1582_._26_._peg_._2280 and 1582_._26_._peg_._2500 and 1582_._26_._peg_._2513 and 1582_._26_._peg_._253 and 1582_._26_._peg_._2793 and 1582_._26_._peg_._282 and 1582_._26_._peg_._319 and 1582_._26_._peg_._468 and 1582_._26_._peg_._494 and 1582_._26_._peg_._499 and 1582_._26_._peg_._500 and 1582_._26_._peg_._523 and 1582_._26_._peg_._524 and 1582_._26_._peg_._548 and 1582_._26_._peg_._550 and 1582_._26_._peg_._569 and 1582_._26_._peg_._577 and 1582_._26_._peg_._594 and 1582_._26_._peg_._598 and 1582_._26_._peg_._610 and 1582_._26_._peg_._671 and 1582_._26_._peg_._799 and 1582_._26_._peg_._868 and 1582_._26_._peg_._874 and 1582_._26_._peg_._906

194. 12-methyl-tridecanoyl-ACP:malonyl-[acyl-carrier-protein] C-acyltransferase (decarboxylating) (rxn05429_c), EC 2.3.1.0
   Malonyl-acyl-carrierprotein- + 12-methyl-tridecanoyl-ACP → CO2 + ACP + 14-methyl-3-oxo-pentadecanoyl-ACP  (cytosol)
   Genes: 1582_._26_._peg_._1215 and 1582_._26_._peg_._1220

195. rxn06752 (rxn06752_c), EC 3.2.1.18
   H2O + GM2 ⇌ Neu5Ac + GA2  (cytosol)
   Genes: 1582_._26_._peg_._1292 or 1582_._26_._peg_._1381

196. rxn06394 (rxn06394_c), EC 3.2.1.18
   Neu5Ac + LacCer ⇌ H2O + GM3  (cytosol)
   Genes: 1582_._26_._peg_._1292 or 1582_._26_._peg_._1381

197. rxn03467 (rxn03467_c), EC 3.2.1.18
   H2O + GT1b ⇌ Neu5Ac + GD1b  (cytosol)
   Genes: 1582_._26_._peg_._1292 or 1582_._26_._peg_._1381

198. rxn06760 (rxn06760_c), EC 3.2.1.18
   Neu5Ac + GM1 ⇌ H2O + GD1a  (cytosol)
   Genes: 1582_._26_._peg_._1292 or 1582_._26_._peg_._1381

199. rxn03185 (rxn03185_c), EC 2.4.99.8
   CMP-N-acetylneuraminate + GD1a ⇌ CMP + H+ + GT1b  (cytosol)
   Genes: 1582_._26_._peg_._558

200. rxn06759 (rxn06759_c), EC 2.4.99.8
   CMP-N-acetylneuraminate + GM1 ⇌ CMP + H+ + GD1b  (cytosol)
   Genes: 1582_._26_._peg_._558

201. isohexadecanoyl-Diacylglycerol kinase (rxn10258_c), EC 2.7.1.107
   ATP + 1,2-Diisohexadecanoyl-sn-glycerol ⇌ ADP + 1,2-diisohexadecanoyl-sn-glycerol 3-phosphate  (cytosol)
   Genes: 1582_._26_._peg_._164

202. isohexadecanoyl-phosphatidate cytidylyltransferase (rxn10225_c), EC 2.7.7.41
   CTP + 1,2-diisohexadecanoyl-sn-glycerol 3-phosphate ⇌ PPi + H+ + CDP-1,2-diisohexadecanoylglycerol  (cytosol)
   Genes: 1582_._26_._peg_._1663

203. palmitoyl-lipoteichoic acid synthesis (n=24), unlinked, D-alanine substituted (rxn10316_c)
   24 ATP + 24 D-Alanine + Palmitoyllipoteichoic acid (n=24), linked, unsubstituted → 24 PPi + 24 AMP + 48 H+ + Palmitoyllipoteichoic acid (n=24), linked, D-alanine substituted  (cytosol)
   Genes: 1582_._26_._peg_._334

204. isohexadecanoyl-lipoteichoic acid synthesis (n=24), unlinked, D-alanine substituted (rxn10324_c)
   24 ATP + 24 D-Alanine + Isohexadecanoyllipoteichoic acid (n=24), linked, unsubstituted → 24 PPi + 24 AMP + 48 H+ + Isohexadecanoyllipoteichoic acid (n=24), linked, D-alanine substituted  (cytosol)
   Genes: 1582_._26_._peg_._334

205. fatty-acid--CoA ligase (hexadecenoate), peroxisomal (rxn09450_c)
   ATP + CoA + hexadecenoate → PPi + AMP + Hexadecenoyl-CoA  (cytosol)
   Genes: 1582_._26_._peg_._1921

206. Maltodextrin glucosidase (dextrin) (rxn09989_c)
   5 H2O + Dextrin → 6 D-Glucose  (cytosol)
   Genes: 1582_._26_._peg_._1046 or 1582_._26_._peg_._1048 or 1582_._26_._peg_._1049 or 1582_._26_._peg_._2594 or 1582_._26_._peg_._2624 or 1582_._26_._peg_._2675

207. anteisopentadecanoyl-lipoteichoic acid synthesis (n=24), linked, glucose substituted (rxn10305_c), EC 2.4.1.52
   24 UDP-glucose + Anteisopentadecanoyllipoteichoic acid (n=24), linked, unsubstituted ⇌ 24 UDP + Anteisopentadecanoyllipoteichoic acid (n=24), linked, glucose substituted  (cytosol)
   Genes: 1582_._26_._peg_._1164 or 1582_._26_._peg_._1165

208. UDPglucosamine 4-epimerase (rxn02737_c), EC 5.1.3.16
   UDP-glucosamine ⇌ UDP-galactosamine  (cytosol)
   Genes: 1582_._26_._peg_._1348 or 1582_._26_._peg_._2293

209. Arbutin 6-phosphate glucohydrolase (rxn08025_c), EC 3.2.1.86
   H2O + Arbutin-6P ⇌ D-glucose-6-phosphate + Quinol  (cytosol)
   Genes: 1582_._26_._peg_._1292 or 1582_._26_._peg_._1336 or 1582_._26_._peg_._2196 or 1582_._26_._peg_._419 or 1582_._26_._peg_._58

210. 6-phospho-beta-glucosidase (rxn09992_c)
   H2O + Salicin-6P → D-glucose-6-phosphate + Saligenin  (cytosol)
   Genes: 1582_._26_._peg_._1292 or 1582_._26_._peg_._1336 or 1582_._26_._peg_._2196 or 1582_._26_._peg_._419 or 1582_._26_._peg_._58

211. ATP:erythritol 4-phosphotransferase (rxn01754_c), EC 2.7.1.27
   ATP + Phycite ⇌ ADP + D-Erythritol 4-phosphate  (cytosol)
   Genes: 1582_._26_._peg_._1962 or 1582_._26_._peg_._2183

212. 3-Oxooctodecanoyl-ACP:malonyl-[acyl-carrier-protein] C-acyltransferase (decarboxylating) (rxn05460_c), EC 2.3.1.0
   hexadecanoyl-acp + Malonyl-acyl-carrierprotein- → CO2 + ACP + 3-Oxooctodecanoyl-ACP  (cytosol)
   Genes: 1582_._26_._peg_._1215 and 1582_._26_._peg_._1220

213. rxn04132 (rxn04132_c)
   H2O + 5-Hydroxyisourate → CO2 + H+ + (R)-Allantoin  (cytosol)

214. L-Lactate dehydrogenase (menaquinone) (rxn08793_c), EC 1.1.2.3
   L-Lactate + Menaquinone 8 → Pyruvate + Menaquinol 8  (cytosol)
   Genes: 1582_._26_._peg_._1995 or 1582_._26_._peg_._2013 or 1582_._26_._peg_._216 or 1582_._26_._peg_._274

215. ATP:viomycin O-phosphotransferase (rxn02576_c), EC 2.7.1.103
   ATP + Viomycin ⇌ ADP + H+ + O-Phosphoviomycin  (cytosol)
   Genes: 1582_._26_._peg_._164

216. anteisopentadecanoyl-Diacylglycerol kinase (rxn10257_c), EC 2.7.1.107
   ATP + 1,2-Dianteisopentadecanoyl-sn-glycerol ⇌ ADP + 1,2-dianteisopentadecanoyl-sn-glycerol 3-phosphate  (cytosol)
   Genes: 1582_._26_._peg_._164

217. anteisopentadecanoyl-phosphatidate cytidylyltransferase (rxn10224_c), EC 2.7.7.41
   CTP + 1,2-dianteisopentadecanoyl-sn-glycerol 3-phosphate ⇌ PPi + H+ + CDP-1,2-dianteisopentadecanoylglycerol  (cytosol)
   Genes: 1582_._26_._peg_._1663

218. anteisopentadecanoyl-lipoteichoic acid synthesis (n=24), unlinked, D-alanine substituted (rxn10323_c)
   24 ATP + 24 D-Alanine + Anteisopentadecanoyllipoteichoic acid (n=24), linked, unsubstituted → 24 PPi + 24 AMP + 47 H+ + Anteisopentadecanoyllipoteichoic acid (n=24), linked, D-alanine substituted  (cytosol)
   Genes: 1582_._26_._peg_._334

219. Se-Adenosylselenohomocysteine hydrolase (rxn03378_c), EC 3.3.1.1
   H2O + Se-Adenosylselenohomocysteine ⇌ Adenosine + Selenohomocysteine  (cytosol)
   Genes: 1582_._26_._peg_._2735

220. ATP:protein-L-histidine N(pi)-phosphotransferase (rxn06197_c), EC 2.7.13.1
   ATP + Protein histidine ⇌ ADP + H+ + Protein N-pros-phosphohistidine  (cytosol)
   Genes: 1582_._26_._peg_._1495 or 1582_._26_._peg_._2156

221. FACOAL140(ISO) (rxn05247_c), EC 6.2.1.3
   ATP + CoA + fa1 → PPi + AMP + fa1coa  (cytosol)
   Genes: 1582_._26_._peg_._1921

222. isotetradecanoyl-lipoteichoic acid synthesis (n=24), linked, glucose substituted (rxn10303_c), EC 2.4.1.52
   24 UDP-glucose + Isotetradecanoyllipoteichoic acid (n=24), linked, unsubstituted ⇌ 24 UDP + Isotetradecanoyllipoteichoic acid (n=24), linked, glucose substituted  (cytosol)
   Genes: 1582_._26_._peg_._1164 or 1582_._26_._peg_._1165

223. rxn06750 (rxn06750_c), EC 2.4.99.8
   CMP-N-acetylneuraminate + GM2 ⇌ CMP + H+ + GD2  (cytosol)
   Genes: 1582_._26_._peg_._558

224. PPTT (rxn03892_c), EC 2.5.1.-, 2.5.1.33
   Isopentenyldiphosphate + pendp → PPi + H+ + all-trans-Hexaprenyl diphosphate  (cytosol)
   Genes: (1582_._26_._peg_._1592 or 1582_._26_._peg_._2155) or 1582_._26_._peg_._1593

225. trans-hexaprenyltranstransferase (rxn03891_c), EC 2.5.1.-, 2.5.1.30
   Isopentenyldiphosphate + all-trans-Hexaprenyl diphosphate → PPi + H+ + all-trans-Heptaprenyl diphosphate  (cytosol)
   Genes: (1582_._26_._peg_._1592 or 1582_._26_._peg_._2155) and 1582_._26_._peg_._1593

226. rxn12008 (rxn12008_c), EC 2.5.1.-
   Isopentenyldiphosphate + all-trans-Heptaprenyl diphosphate → PPi + H+ + Farnesylfarnesylgeraniol  (cytosol)

227. [Protein]-L-serine epimerase (rxn06870_c), EC 5.1.1.16
   Protein serine ⇌ [Protein]-D-serine  (cytosol)
   Genes: 1582_._26_._peg_._336

228. FACOAL170(ISO) (rxn05252_c), EC 6.2.1.3
   ATP + CoA + fa11 → PPi + AMP + fa11coa  (cytosol)
   Genes: 1582_._26_._peg_._1921

229. CMP-N-acetylneuraminate:alpha-N-acetylneuraminyl-2,3-beta-D-galactoside alpha-2,8-N-acetylneuraminyltransferase (rxn06728_c), EC 2.4.99.8
   CMP-N-acetylneuraminate + alpha-N-Acetylneuraminyl-2,3-beta-D-galactosyl-R ⇌ CMP + H+ + alpha-N-Acetylneuraminyl-2,8-alpha-N-acetylneuraminyl-2,3-beta-D- galactosyl-R  (cytosol)
   Genes: 1582_._26_._peg_._558

230. S-Methyl-3-phospho-1-thio-D-glycerate phosphohydrolase (rxn03002_c), EC 3.1.3.14
   H2O + S-Methyl-3-phospho-1-thio-D-glycerate ⇌ Phosphate + H+ + S-Methyl-1-thio-D-glycerate  (cytosol)
   Genes: 1582_._26_._peg_._293

231. isohexadecanoyl-lipoteichoic acid synthesis (n=24), linked, glucose substituted (rxn10306_c), EC 2.4.1.52
   24 UDP-glucose + Isohexadecanoyllipoteichoic acid (n=24), linked, unsubstituted ⇌ 24 UDP + Isohexadecanoyllipoteichoic acid (n=24), linked, glucose substituted  (cytosol)
   Genes: 1582_._26_._peg_._1164 or 1582_._26_._peg_._1165

232. Lysolecithin 2,3-acylmutase (rxn02391_c), EC 5.4.1.1
   3-Lysolecithin ⇌ 2-Lysolecithin  (cytosol)
   Genes: 1582_._26_._peg_._1012 or 1582_._26_._peg_._1089

233. FACOAL150(ISO) (rxn05249_c), EC 6.2.1.3
   ATP + CoA + fa3 → PPi + AMP + fa3coa  (cytosol)
   Genes: 1582_._26_._peg_._1921

234. Dihydrolipoamide:NAD+ oxidoreductase (rxn01241_c), EC 1.8.1.4
   NAD + Dihydrolipoamide ⇌ NADH + H+ + Lipoamide  (cytosol)
   Genes: 1582_._26_._peg_._711 or 1582_._26_._peg_._2012

235. 2-oxoglutarate:[dihydrolipoyllysine-residue succinyltransferase]-lipoyllysine 2-oxidoreductase (decarboxylating, acceptor-succinylating) (rxn01243_c), EC 1.2.4.2
   2-Oxoglutarate + H+ + Lipoamide ⇌ CO2 + S-Succinyldihydrolipoamide  (cytosol)
   Genes: 1582_._26_._peg_._1278

236. diacylglycerol kinase (n-C12:0) (rxn08294_c), EC 2.7.1.107
   ATP + 1,2-Diacyl-sn-glycerol didodecanoyl ⇌ ADP + 1,2-didodecanoyl-sn-glycerol 3-phosphate  (cytosol)
   Genes: 1582_._26_._peg_._164

237. CDP-diacylglycerol synthetase (n-C12:0) (rxn08306_c), EC 2.7.7.41
   CTP + 1,2-didodecanoyl-sn-glycerol 3-phosphate ⇌ PPi + H+ + CDP-1,2-didodecanoylglycerol  (cytosol)
   Genes: 1582_._26_._peg_._1663

238. 6-phospho-beta-D-glucosyl-(1->4)-D-glucose 6-phosphoglucohydrolase (rxn00608_c), EC 3.2.1.86
   H2O + cellobiose 6-phoshate → D-Glucose + D-glucose-6-phosphate  (cytosol)
   Genes: (1582_._26_._peg_._1292 or 1582_._26_._peg_._1336 or 1582_._26_._peg_._2196 or 1582_._26_._peg_._419 or 1582_._26_._peg_._58) or (1582_._26_._peg_._1292 or 1582_._26_._peg_._1336 or 1582_._26_._peg_._2196 or 1582_._26_._peg_._419 or 1582_._26_._peg_._58)

239. Undecaprenyl-diphospho-N-acetylmuramoyl-(N-acetylglucosamine)- (rxn03409_c), EC 6.3.1.2
   ATP + NH3 + Undecaprenyl-diphospho-N-acetylmuramoyl--N-acetylglucosamine-L-ala-D-glu-meso-2-6-diaminopimeloyl-D-ala-D-ala → ADP + Phosphate + H+ + Undecaprenyl-diphospho-N-acetylmuramoyl-(N-acetylglucosamine)-L-alanyl-D-glutaminyl-meso-2,6-diaminopimeloyl-D-alanyl-D-alanine  (cytosol)
   Genes: 1582_._26_._peg_._543

240. adenylate kinase (Inorganic triphosphate) (rxn10052_c)
   AMP + Triphosphate ⇌ ADP + PPi  (cytosol)
   Genes: 1582_._26_._peg_._1119

241. rxn04133 (rxn04133_c)
   H2O + 5-Hydroxyisourate → CO2 + H+ + Allantoin  (cytosol)

242. 8-methyl-nonanoyl-ACP:malonyl-[acyl-carrier-protein] C-acyltransferase (decarboxylating) (rxn05421_c), EC 2.3.1.0
   Malonyl-acyl-carrierprotein- + 8-methyl-nonanoyl-ACP → CO2 + ACP + 10-methyl-3-oxo-undecanoyl-ACP  (cytosol)
   Genes: 1582_._26_._peg_._1215 and 1582_._26_._peg_._1220

243. hydrogen peroxide reductase (thioredoxin) (rxn09296_c), EC 1.11.1.-
   H2O2 + trdrd → 2 H2O + trdox  (cytosol)
   Genes: Thioredoxin or Thioredoxin

244. Cystathionine L-homocysteine-lyase (deaminating) (rxn00950_c), EC 4.4.1.8
   H2O + Cystathionine → NH3 + Pyruvate + Homocysteine  (cytosol)
   Genes: 1582_._26_._peg_._1162

245. isotetradecanoyl-Diacylglycerol kinase (rxn10255_c), EC 2.7.1.107
   ATP + 1,2-Diisotetradecanoyl-sn-glycerol ⇌ ADP + 1,2-diisotetradecanoyl-sn-glycerol 3-phosphate  (cytosol)
   Genes: 1582_._26_._peg_._164

246. isotetradecanoyl-phosphatidate cytidylyltransferase (rxn10222_c), EC 2.7.7.41
   CTP + 1,2-diisotetradecanoyl-sn-glycerol 3-phosphate ⇌ PPi + H+ + CDP-1,2-diisotetradecanoylglycerol  (cytosol)
   Genes: 1582_._26_._peg_._1663

247. S-Alkyl-L-cysteine S-oxide alkyl-sulfenate-lyase (rxn06517_c), EC 4.4.1.4
   S-Alkyl-L-cysteine S-oxide ⇌ Dehydroalanine + Alkyl sulfenate  (cytosol)
   Genes: 1582_._26_._peg_._1162

248. fatty-acid--CoA ligase (octadecenoate) (rxn09448_c)
   ATP + CoA + octadecenoate → PPi + AMP + Octadecenoyl-CoA  (cytosol)
   Genes: 1582_._26_._peg_._1921

249. diacylglycerol kinase (n-C14:0) (rxn08295_c), EC 2.7.1.107
   ATP + 1,2-Diacyl-sn-glycerol ditetradecanoyl ⇌ ADP + 1,2-ditetradecanoyl-sn-glycerol 3-phosphate  (cytosol)
   Genes: 1582_._26_._peg_._164

250. CDP-diacylglycerol synthetase (n-C14:0) (rxn08307_c), EC 2.7.7.41
   CTP + 1,2-ditetradecanoyl-sn-glycerol 3-phosphate ⇌ PPi + H+ + CDP-1,2-ditetradecanoylglycerol  (cytosol)
   Genes: 1582_._26_._peg_._1663

251. 2-dehydropantoate formaldehyde-lyase (3-methyl-2-oxobutanoate-forming) (rxn00905_c), EC 2.1.2.11, 4.1.2.12
   2-Dehydropantoate ⇌ Formaldehyde + 3-Methyl-2-oxobutanoate  (cytosol)
   Genes: 1582_._26_._peg_._450

252. formaldehyde:NAD+ oxidoreductase (mycothiol-formylating) (rxn03618_c), EC 1.2.1.-, 1.2.1.66
   NAD + Formaldehyde + Mycothiol ⇌ NADH + H+ + S-Formylmycothiol  (cytosol)
   Genes: 1582_._26_._peg_._2784

253. 10-methyl-undecanoyl-ACP:malonyl-[acyl-carrier-protein] C-acyltransferase (decarboxylating) (rxn05425_c), EC 2.3.1.0
   Malonyl-acyl-carrierprotein- + 10-methyl-undecanoyl-ACP → CO2 + ACP + 12-methyl-3-oxo-tridecanoyl-ACP  (cytosol)
   Genes: 1582_._26_._peg_._1215 and 1582_._26_._peg_._1220

254. diacylglycerol kinase (n-C16:1) (rxn08298_c), EC 2.7.1.107
   ATP + 1,2-Diacyl-sn-glycerol dihexadec-9-enoyl ⇌ ADP + 1,2-dihexadec-9-enoyl-sn-glycerol 3-phosphate  (cytosol)
   Genes: 1582_._26_._peg_._164

255. CDP-diacylglycerol synthetase (n-C16:1) (rxn08310_c), EC 2.7.7.41
   CTP + 1,2-dihexadec-9-enoyl-sn-glycerol 3-phosphate ⇌ PPi + H+ + CDP-1,2-dihexadec-9-enoylglycerol  (cytosol)
   Genes: 1582_._26_._peg_._1663

256. CDP-glycerol:poly(glycerophosphate) glycerophosphotransferase (rxn10192_c), EC 2.7.8.12
   45 CDPglycerol + N-Acetyl-beta-D-mannosaminyl-1,4-N-acetyl-D- glucosaminyldiphosphoundecaprenol → 45 CMP + 45 H+ + Prenol-45n teichoic acid  (cytosol)

257. Poly(glycerol-phosphate) alpha-glucosyltransferase (rxn10193_c), EC 2.4.1.52
   45 UDP-glucose + Prenol-45n teichoic acid ⇌ 45 UDP + Prenol-45n teichoic acid-glucose substituted  (cytosol)
   Genes: 1582_._26_._peg_._1164 or 1582_._26_._peg_._1165

258. D-alanine-poly(phosphoribitol) ligase (rxn10191_c), EC 6.1.1.13
   45 ATP + 45 D-Alanine + Prenol-45n teichoic acid → 45 PPi + 45 AMP + 90 H+ + Prenol-45n teichoic acid-alanine substituted  (cytosol)
   Genes: 1582_._26_._peg_._331 and 1582_._26_._peg_._332 and 1582_._26_._peg_._334

259. Lysophospholipase L1 (2-acylglycerophosphoglycerol, n-C18:0) (periplasm) (rxn08815_c), EC 3.1.1.5
   H+ + ocdca + Glycerophosphoglycerol → H2O + 1-Acyl-sn-glycero-3-phosphoglycerol octadecanoyl  (cytosol)

260. Phospholipase A2 (phosphatidylglycerol, n-C18:0) (periplasm) (rxn09163_c), EC 3.1.1.4
   H+ + ocdca + 1-Acyl-sn-glycero-3-phosphoglycerol octadecanoyl → H2O + Phosphatidylglycerol dioctadecanoyl  (cytosol)

261. stearoyl-cardiolipin synthase (rxn10336_c)
   2 Phosphatidylglycerol dioctadecanoyl → Glycerol + Stearoylcardiolipin (B. subtilis)  (cytosol)

262. anteisoheptadecanoyl-UDP-glucosyltransferase (monoglucosyl) (rxn10284_c)
   UDP-glucose + 1,2-Dianteisoheptadecanoyl-sn-glycerol → UDP + Monoglucosyl-1,2 dianteisoheptadecanoylglycerol  (cytosol)

263. anteisoheptadecanoyl-UDP-glucosyltransferase (diglucosyl) (rxn10275_c)
   UDP-glucose + Monoglucosyl-1,2 dianteisoheptadecanoylglycerol → UDP + Diglucosyl-1,2 dianteisoheptadecanoylglycerol  (cytosol)

264. anteisoheptadecanoyl-lipoteichoic acid synthesis (n=24), linked, unsubstituted (rxn10293_c), EC 2.7.8.12
   24 CDPglycerol + Diglucosyl-1,2 dianteisoheptadecanoylglycerol → 24 CMP + 24 H+ + Anteisoheptadecanoyllipoteichoic acid (n=24), linked, unsubstituted  (cytosol)

265. anteisoheptadecanoyl-lipoteichoic acid synthesis (n=24), linked, glucose substituted (rxn10302_c), EC 2.4.1.52
   24 UDP-glucose + Anteisoheptadecanoyllipoteichoic acid (n=24), linked, unsubstituted ⇌ 24 UDP + Anteisoheptadecanoyllipoteichoic acid (n=24), linked, glucose substituted  (cytosol)
   Genes: 1582_._26_._peg_._1164 or 1582_._26_._peg_._1165

266. anteisoheptadecanoyl-lipoteichoic acid synthesis (n=24), unlinked, D-alanine substituted (rxn10320_c)
   24 ATP + 24 D-Alanine + Anteisoheptadecanoyllipoteichoic acid (n=24), linked, unsubstituted → 24 PPi + 24 AMP + 48 H+ + Anteisoheptadecanoyllipoteichoic acid (n=24), linked, D-alanine substituted  (cytosol)
   Genes: 1582_._26_._peg_._334

267. anteisoheptadecanoyl-lipoteichoic acid synthesis (n=24), linked, N-acetylglucosamine substituted (rxn10311_c), EC 2.7.8.-
   24 UDP-N-acetylglucosamine + Anteisoheptadecanoyllipoteichoic acid (n=24), linked, unsubstituted → 24 UDP + Anteisoheptadecanoyllipoteichoic acid (n=24), linked, N-acetyl-D-glucosamine  (cytosol)

268. Adenosine 3',5'-bisphosphate 3'-phosphohydrolase (rxn00137_c), EC 3.1.3.7
   H2O + Adenosine 3-5-bisphosphate → Phosphate + AMP  (cytosol)

269. 2-octaprenyl-6-methoxyphenol hydroxylase (rxn12224_c)
   O2 + 2-Octaprenyl-6-methoxyphenol → H2O + 2-Octaprenyl-6-methoxy-1,4-benzoquinone  (cytosol)

270. Lysophospholipase L2 (2-acylglycerophosphoethanolamine, n-C18:0) (rxn08843_c), EC 3.1.1.5
   H+ + Glycerophosphoethanolamine + ocdca → H2O + 2-Acyl-sn-glycero-3-phosphoethanolamine (n-C18:0)  (cytosol)

271. Phospholipase A1 (phosphatidylethanolamine, n-C18:0) (periplasm) (rxn09135_c), EC 3.1.1.32
   H+ + ocdca + 2-Acyl-sn-glycero-3-phosphoethanolamine (n-C18:0) → H2O + phosphatidylethanolamine dioctadecanoyl  (cytosol)

272. isoheptadecanoyl-UDP-glucosyltransferase (monoglucosyl) (rxn10283_c)
   UDP-glucose + 1,2-Diisoheptadecanoyl-sn-glycerol → UDP + Monoglucosyl-1,2 diisoheptadecanoylglycerol  (cytosol)

273. isoheptadecanoyl-UDP-glucosyltransferase (diglucosyl) (rxn10274_c)
   UDP-glucose + Monoglucosyl-1,2 diisoheptadecanoylglycerol → UDP + Diglucosyl-1,2 diisoheptadecanoylglycerol  (cytosol)

274. isoheptadecanoyl-lipoteichoic acid synthesis (n=24), linked, unsubstituted (rxn10292_c), EC 2.7.8.12
   24 CDPglycerol + Diglucosyl-1,2 diisoheptadecanoylglycerol → 24 CMP + 24 H+ + Isoheptadecanoyllipoteichoic acid (n=24), linked, unsubstituted  (cytosol)

275. isoheptadecanoyl-lipoteichoic acid synthesis (n=24), linked, glucose substituted (rxn10301_c), EC 2.4.1.52
   24 UDP-glucose + Isoheptadecanoyllipoteichoic acid (n=24), linked, unsubstituted ⇌ 24 UDP + Isoheptadecanoyllipoteichoic acid (n=24), linked, glucose substituted  (cytosol)
   Genes: 1582_._26_._peg_._1164 or 1582_._26_._peg_._1165

276. isoheptadecanoyl-lipoteichoic acid synthesis (n=24), unlinked, D-alanine substituted (rxn10319_c)
   24 ATP + 24 D-Alanine + Isoheptadecanoyllipoteichoic acid (n=24), linked, unsubstituted → 24 PPi + 24 AMP + 48 H+ + Isoheptadecanoyllipoteichoic acid (n=24), linked, D-alanine substituted  (cytosol)
   Genes: 1582_._26_._peg_._334

277. isoheptadecanoyl-lipoteichoic acid synthesis (n=24), linked, N-acetylglucosamine substituted (rxn10310_c), EC 2.7.8.-
   24 UDP-N-acetylglucosamine + Isoheptadecanoyllipoteichoic acid (n=24), linked, unsubstituted → 24 UDP + Isoheptadecanoyllipoteichoic acid (n=24), linked, N-acetyl-D-glucosamine  (cytosol)

278. TECA4S (rxn10197_c)
   H2O + 30 UDP-glucose + 30 UDP-N-acetyl-D-galactosamine → 30 UDP + 30 H+ + 30 UMP + tcam  (cytosol)

279. stearoyl-UDP-glucosyltransferase (monoglucosyl) (rxn10282_c)
   UDP-glucose + 1,2-Diacyl-sn-glycerol dioctadecanoyl → UDP + Monoglucosyl-1,2 distearoylglycerol  (cytosol)

280. stearoyl-UDP-glucosyltransferase (diglucosyl) (rxn10273_c)
   UDP-glucose + Monoglucosyl-1,2 distearoylglycerol → UDP + Diglucosyl-1,2 distearoylglycerol  (cytosol)

281. stearoyl-lipoteichoic acid synthesis (n=24), linked, unsubstituted (rxn10291_c), EC 2.7.8.12
   24 CDPglycerol + Diglucosyl-1,2 distearoylglycerol → 24 CMP + 24 H+ + Stearoyllipoteichoic acid (n=24), linked, unsubstituted  (cytosol)

282. stearoyl-lipoteichoic acid synthesis (n=24), linked, glucose substituted (rxn10300_c), EC 2.4.1.52
   24 UDP-glucose + Stearoyllipoteichoic acid (n=24), linked, unsubstituted ⇌ 24 UDP + Stearoyllipoteichoic acid (n=24), linked, glucose substituted  (cytosol)
   Genes: 1582_._26_._peg_._1164 or 1582_._26_._peg_._1165

283. stearoyl-lipoteichoic acid synthesis (n=24), unlinked, D-alanine substituted (rxn10318_c)
   24 ATP + 24 D-Alanine + Stearoyllipoteichoic acid (n=24), linked, unsubstituted → 24 PPi + 24 AMP + 48 H+ + Stearoyllipoteichoic acid (n=24), linked, D-alanine substituted  (cytosol)
   Genes: 1582_._26_._peg_._334

284. stearoyl-lipoteichoic acid synthesis (n=24), linked, N-acetylglucosamine substituted (rxn10309_c), EC 2.7.8.-
   24 UDP-N-acetylglucosamine + Stearoyllipoteichoic acid (n=24), linked, unsubstituted → 24 UDP + Stearoyllipoteichoic acid (n=24), linked, N-acetyl-D-glucosamine  (cytosol)

285. 2-octaprenylphenol hydroxylase (rxn12225_c)
   O2 + 2 2-Octaprenylphenol → 2 2-Octaprenyl-6-hydroxyphenol  (cytosol)

286. Methyltransferase (rxn11944_c), EC 2.1.1.-
   S-Adenosyl-L-methionine + Tetrahydropteroyltri-L-glutamate → S-Adenosyl-homocysteine + H+ + 5-Methyltetrahydropteroyltri-L-glutamate  (cytosol)
   Genes: 1582_._26_._peg_._2005

287. S-adenosylmethione:2-demthylmenaquinone methyltransferase (menaquinone 7) (rxn13661_c)
   S-Adenosyl-homocysteine + H+ + Menaquinone 7 → S-Adenosyl-L-methionine + 2dmmq7  (cytosol)

288. 1,4-dihydroxy-2-naphthoate octaprenyltransferase (rxn05267_c)
   NADH + CO2 + PPi + H+ + 2dmmq7 → NAD + 1-4-Dihydroxy-2-naphthoate + all-trans-Heptaprenyl diphosphate  (cytosol)

289. biotin-carboxyl-carrier-protein:carbon-dioxide ligase (ADP-forming) (rxn06672_c), EC 6.3.4.14
   ATP + H2CO3 + Holo-[carboxylase] ⇌ ADP + Phosphate + H+ + Carboxybiotin-carboxyl-carrier protein  (cytosol)
   Genes: 1582_._26_._peg_._1212 and 1582_._26_._peg_._1214

290. Acetyl-CoA:carbon-dioxide ligase (ADP-forming) (rxn06673_c), EC 6.4.1.2
   Acetyl-CoA + Carboxybiotin-carboxyl-carrier protein → Malonyl-CoA + Holo-[carboxylase]  (cytosol)
   Genes: 1582_._26_._peg_._1210 and 1582_._26_._peg_._1211

291. glycogen synthase (ADPGlc) (rxn08615_c), EC 2.4.1.21
   ADPglucose + glycogen(n-1) ⇌ ADP + Glycogen  (cytosol)
   Genes: 1582_._26_._peg_._2274

292. 1,4-alpha-glucan-branching enzyme (rxn05740_c)
   Phosphate + Glycogen ⇌ Glucose-1-phosphate + glycogen(n-1)  (cytosol)
   Genes: 1582_._26_._peg_._2275